One subsystem of 60133.73 (emmamglass/ProbioticsAndWomensHealth), a genome-scale metabolic model of Prevotella pallens: 3 reactions and 7 genes.
The model file names no subsystems; reactions are grouped by the subsystem or pathway that their identifiers have in BiGG, VMH, KEGG or MetaCyc, so a group may be only a fragment of its pathway.
Gene identifiers with a prefix, such as paee:R70331_29765, appear to be sequence matches in KEGG and can belong to other species.

1. Phosphatidylglycerol:Membrane-Derived-Oligosaccharide-D-Glucose Glycerophosphotransferase, EC 2.7.8.20
   Phosphatidylglycerol + Diglucosyl-diacylglycerol ⇌ Glycerophosphoglycoglycerolipid + 1,2-Diacyl-sn-glycerol  (cytosol)
   Genes: paee:R70331_29765 or pswu:SY83_20815 or fcm:BIW12_12800

2. UDPglucose:1,2-diacylglycerol 3-D-glucosyltransferase, EC 2.4.1.157, 2.4.1.336
   UDP-glucose + 1,2-Diacyl-sn-glycerol ⇌ Glcbeta1->3acyl2Gro + UDP  (cytosol)
   Genes: ocy:OSSY52_22400 or pmm:PMM1659

3. ATP:1,2-diacylglycerol 3-phosphotransferase, EC 2.7.1.107
   ATP + 1,2-Diacyl-sn-glycerol ⇌ 1,2-diacyl-sn-glycerol 3-phosphate + ADP + H+  (cytosol)
   Genes: pfus:ADJ77_02965 or bis:DXK01_010900

Subsystem: Glycerolipid metabolism